One subsystem of 259063.0 (lanl/friendlyNets), a genome-scale metabolic model of Anaerocolumna jejuensis: 3 reactions and 3 genes.
The model file names no subsystems; reactions are grouped by the subsystem or pathway that their identifiers have in BiGG, VMH, KEGG or MetaCyc, so a group may be only a fragment of its pathway.

- UDP-MurNAc + ATP + L-Alanine -> UDP-N-acetylmuramoyl-L-alanine + ADP + Phosphate + H+ in the cytosol. UDP-N-acetylmuramate:L-alanine ligase (ADP-forming) (EC 6.3.2.8), encoded by SHK41093.1.
- D-Glutamate + ATP + UDP-N-acetylmuramoyl-L-alanine -> ADP + Phosphate + H+ + UDP-N-acetylmuramoyl-L-alanyl-D-glutamate in the cytosol. UDP-N-acetylmuramoyl-L-alanine:D-glutamate ligase(ADP-forming) (EC 6.3.2.9), encoded by SHJ95341.1.
- L-Glutamate <-> D-Glutamate in the cytosol. glutamate racemase (EC 5.1.1.3), encoded by SHK38234.1.

Subsystem: D-Glutamine and D-glutamate metabolism